Pathway: Methane metabolism - Klebsiella pneumoniae 34618
KEGG pathway kpnu00680
Organism: Klebsiella pneumoniae 34618 (Prokaryotes > Bacteria > Enterobacteria > Klebsiella)
The steps and any description are KEGG's general ones. This genome's genes are matched to them by orthology.
Class: Metabolism > Energy metabolism

Methane is metabolized principally by methanotrophs and methanogens in the global carbon cycle. Methanotrophs consume methane as the only source of carbon, while methanogens produce methane as a metabolic byproduct. Methylotrophs, which are microorganisms that can obtain energy for growth by oxidizing one-carbon compounds, such as methanol and methane, are situated between methanotrophs and methanogens. Methanogens can obtain energy for growth by converting a limited number of substrates to methane under anaerobic conditions. Three types of methanogenic pathways are known: CO2 to methane, methanol to methane, and acetate to methane. Methanogens use 2-mercaptoethanesulfonate (CoM; coenzyme M) as the terminal methyl carrier in methanogenesis and have four enzymes for CoM biosynthesis. Coenzyme B-Coenzyme M heterodisulfide reductase (Hdr), requiring for the final reaction steps of methanogenic pathway, is divided into two types: cytoplasmic HdrABC in most methanogens and membrane-bound HdrED in Methanosarcina species. In methanotrophs and methyltrophs methane is oxidized to form formaldehyde, which is at the diverging point for further oxidation to CO2 for energy source and assimilation for biosynthesis. There are three pathways that convert formaldehyde to C2 or C3 compounds: serine pathway, ribulose monophosphate pathway, and xylulose monophosphate pathway. The first two pathways are found in prokaryotes and the third is found in yeast. As a special case of methylotrophs, various amines can be used as carbon sources in trimethylamine metabolism.

Serine biosynthesis, glycerate-3P => serine (module M00020, complete in this genome):
1. 3-Phospho-D-glycerate => 3-Phosphonooxypyruvate. 3-Phospho-D-glycerate + NAD+ <=> 3-Phosphonooxypyruvate + NADH + H+ (R01513, EC 1.1.1.95). Catalysed by D-3-phosphoglycerate dehydrogenase / 2-oxoglutarate reductase: LI86_21365, LI86_04365, LI86_18920.
2. 3-Phosphonooxypyruvate => O-Phospho-L-serine. O-Phospho-L-serine + 2-Oxoglutarate <=> 3-Phosphonooxypyruvate + L-Glutamate (R04173, EC 2.6.1.52). Catalysed by phosphoserine aminotransferase: LI86_17360.
3. O-Phospho-L-serine => L-Serine. O-Phospho-L-serine + H2O <=> L-Serine + Orthophosphate (R00582, EC 3.1.3.3). Catalysed by phosphoserine phosphatase: serB (LI86_22845).

Formaldehyde assimilation, serine pathway (module M00346, partly present):
1. Glycine => L-Serine. 5,10-Methylenetetrahydrofolate + Glycine + H2O <=> Tetrahydrofolate + L-Serine (R00945, EC 2.1.2.1). Catalysed by glycine hydroxymethyltransferase: LI86_06665.
2. L-Serine => Hydroxypyruvate. Reaction R00588. No gene is listed for this step.
3. Hydroxypyruvate => D-Glycerate. Reaction R01388. No gene is listed for this step.
4. D-Glycerate => 2-Phospho-D-glycerate. D-Glycerate + ATP <=> 2-Phospho-D-glycerate + ADP (R08572, EC 2.7.1.165). Catalysed by glycerate 2-kinase: LI86_15715.
5. 2-Phospho-D-glycerate <=> Phosphoenolpyruvate. 2-Phospho-D-glycerate <=> Phosphoenolpyruvate + H2O (R00658, EC 4.2.1.11). Catalysed by enolase 1/2/3: eno (LI86_05470).
6. Phosphoenolpyruvate => Oxaloacetate. Orthophosphate + Oxaloacetate <=> H2O + Phosphoenolpyruvate + CO2 (R00345, EC 4.1.1.31). Catalysed by phosphoenolpyruvate carboxylase: LI86_26060.
7. Oxaloacetate => (S)-Malate. (S)-Malate + NAD+ <=> Oxaloacetate + NADH + H+ (R00342, EC 1.1.1.37). Catalysed by malate dehydrogenase: LI86_02540.
8. (S)-Malate => L-Malyl-CoA. Reaction R01256. No gene is listed for this step.
9. L-Malyl-CoA => Glyoxylate. Reaction R00473. No gene is listed for this step.
10. Glyoxylate => Glycine. Reaction R00588. No gene is listed for this step.

Formaldehyde assimilation, xylulose monophosphate pathway (module M00344, partly present):
1. Formaldehyde => Glycerone. Reaction R01440. No gene is listed for this step.
2. Glycerone => Glycerone phosphate. ATP + Glycerone <=> ADP + Glycerone phosphate (R01011, EC 2.7.1.29). Catalysed by glycerone kinase: LI86_03265.
3. Glycerone phosphate <=> D-Fructose 1,6-bisphosphate. D-Fructose 1,6-bisphosphate <=> Glycerone phosphate + D-Glyceraldehyde 3-phosphate (R01068, EC 4.1.2.13). Catalysed by fructose-bisphosphate aldolase, class II: LI86_04325, LI86_20870, LI86_26315; fructose-bisphosphate aldolase, class I: LI86_08360.
4. D-Fructose 1,6-bisphosphate => D-Fructose 6-phosphate. D-Fructose 1,6-bisphosphate + H2O <=> D-Fructose 6-phosphate + Orthophosphate (R00762, EC 3.1.3.11). Catalysed by fructose-1,6-bisphosphatase II: LI86_00560; fructose-1,6-bisphosphatase I: LI86_24025.

Further reactions:
  Acetate <=> Acetyl phosphate. ATP + Acetate <=> ADP + Acetyl phosphate (R00315, EC 2.7.2.1). Catalysed by acetate kinase: LI86_07640.
  Acetyl phosphate <=> Acetyl-CoA. Acetyl-CoA + Orthophosphate <=> CoA + Acetyl phosphate (R00230, EC 2.3.1.8). Catalysed by phosphate acetyltransferase: LI86_07635.
  Acetate <=> Acetyl-CoA. ATP + Acetate + CoA <=> AMP + Diphosphate + Acetyl-CoA (R00235, EC 6.2.1.1). Catalysed by acetyl-CoA synthetase: LI86_24830.
  (2R)-3-Sulfolactate => 3-Sulfopyruvate. (2R)-3-Sulfolactate + NAD+ <=> 3-Sulfopyruvate + NADH + H+ (R07136, EC 1.1.1.37). Catalysed by malate dehydrogenase: LI86_02540.
  D-Fructose 6-phosphate => D-Fructose 1,6-bisphosphate. ATP + D-Fructose 6-phosphate <=> ADP + D-Fructose 1,6-bisphosphate (R00756, EC 2.7.1.11). Catalysed by 6-phosphofructokinase 1: LI86_26175, LI86_26330; 6-phosphofructokinase 2: LI86_10430.
  L-Serine => 5,10-Methylenetetrahydromethanopterin. L-Serine + 5,6,7,8-Tetrahydromethanopterin <=> 5,10-Methylenetetrahydromethanopterin + Glycine + H2O (R09099, EC 2.1.2.1). Catalysed by glycine hydroxymethyltransferase: LI86_06665.
  2-Phospho-D-glycerate <=> 3-Phospho-D-glycerate (R01518, EC 5.4.2.11, 5.4.2.12). Catalysed by 2,3-bisphosphoglycerate-dependent phosphoglycerate mutase: gpmA (LI86_18265); 2,3-bisphosphoglycerate-independent phosphoglycerate mutase: LI86_00785; 2,3-bisphosphoglycerate-dependent phosphoglycerate mutase: LI86_22810.
  Formate => CO2. Formate + NAD+ <=> H+ + CO2 + NADH (R00519, EC 1.17.1.9). Catalysed by formate dehydrogenase major subunit: LI86_26345, LI86_26350; formate dehydrogenase iron-sulfur subunit: LI86_26355; formate dehydrogenase subunit gamma: LI86_26360.
  CO2 => Formate. CO2 + Hydrogen <=> Formate (R12754, EC 1.17.98.5). Catalysed by formate dehydrogenase (hydrogenase) / hydrogen-dependent carbon dioxide reductase: LI86_24810, LI86_24805, LI86_10935.
  Pyruvate => Phosphoenolpyruvate. ATP + Pyruvate + H2O <=> AMP + Phosphoenolpyruvate + Orthophosphate (R00199, EC 2.7.9.2). Catalysed by pyruvate, water dikinase: LI86_10550.
  S-(Hydroxymethyl)glutathione => S-Formylglutathione. S-(Hydroxymethyl)glutathione + NAD+ <=> S-Formylglutathione + NADH + H+ (R06983, EC 1.1.1.284). Catalysed by S-(hydroxymethyl)glutathione dehydrogenase / alcohol dehydrogenase: LI86_11615.
  S-Formylglutathione => Formate. S-Formylglutathione + H2O <=> Formate + Glutathione (R00527, EC 3.1.2.12). Catalysed by S-formylglutathione hydrolase: LI86_08135.

Modules complete in this genome:
  Serine biosynthesis, glycerate-3P => serine (M00020)
